One subsystem of AGORA2 Streptococcus mutans NV1996, a genome-scale metabolic model of Streptococcus mutans NV1996, version 2.01: 5 reactions and 2 genes.

- CMP-N-acetyl-beta-neuraminate(2-) + ganglioside GM1 <=> CMP + GD1b + H+ in the cytosol. GD1b synthase, encoded by SMU77_RS00480.
- N-Acetyl-D-galactosaminyl-1,4-beta-N-acetylneuraminyl-2,3-alpha-D- galactosyl-1,4-beta-D-glucosylceramide + CMP-N-acetyl-beta-neuraminate(2-) <=> CMP + GD2 + H+ in the cytosol. GD2 synthase, encoded by SMU77_RS00480.
- CMP-N-acetyl-beta-neuraminate(2-) + GT1a <=> CMP + GQ1 + H+ in the cytosol. GQ1 synthase, encoded by SMU77_RS00480.
- CMP-N-acetyl-beta-neuraminate(2-) + N-acetylneuraminosyl-D-galactosyl-N-acetyl-D-galactosaminyl-(N-acetylneuraminosyl)-D-galactosyl-D-glucosylceramide dianion <=> CMP + GT1b + H+ in the cytosol. GT1b synthase, encoded by SMU77_RS00480.
- GT1b + H2O => N-acetylneuraminate + GD1b in the cytosol. Sialidase, Cytosol (Neu2), encoded by SMU77_RS08285.

Genes: SMU77_RS00480, SMU77_RS08285

Subsystem: O-glycan degradation